Path2Models BMID000000142565: beta-Alanine metabolism
Organism: Stanieria cyanosphaera (strain ATCC 29371 / PCC 7437)
3 reactions and 3 genes.
The model assigns no subsystems; reactions are grouped by the KEGG pathway of their KEGG reaction, so a group may be only a fragment of its pathway. Arrows are two-way because the pipeline did not curate directions.

reaction | equation | compartment | EC | gene rule | PMID
S-adenosylmethioninamine:spermidine 3-aminopropyltransferase | H(+) + 5'-S-methyl-5'-thioadenosine + spermine(4+) <=> spermidine(3+) + S-adenosylmethioninaminium | intracellular | 2.5.1.16, 2.5.1.22 | Sta7437_3397 | -
(R)-Pantoate:beta-alanine ligase (AMP-forming) | H(+) + diphosphate(3-) + AMP + (R)-pantothenate <=> beta-alanine zwitterion + ATP + (R)-pantoate | intracellular | 6.3.2.1 | Sta7437_3589 | -
L-aspartate 1-carboxy-lyase (beta-alanine-forming) | H(+) + L-aspartate(1-) <=> CO(2) + beta-alanine zwitterion | intracellular | 4.1.1.11, 4.1.1.15 | Sta7437_4182 | -